Pathway: Ribosome biogenesis in eukaryotes - Shigella flexneri Shi06HN006 (serotype Yv)
KEGG pathway sfs03008
Organism: Shigella flexneri Shi06HN006 (serotype Yv) (Prokaryotes > Bacteria > Enterobacteria > Shigella)
Genes are placed on KEGG's reference pathway by orthology. The organism may not use every step.
Class: Genetic Information Processing > Translation

Ribosomes are the cellular factories responsible for making proteins. In eukaryotes, ribosome biogenesis involves the production and correct assembly of four rRNAs and about 80 ribosomal proteins. It requires hundreds of factors not present in the mature particle. In the absence of these proteins, ribosome biogenesis is stalled and cell growth is terminated even under optimal growth conditions. The primary pre-rRNA transcript is assembled into the 90S pre-ribosome, which contains both 40S and 60S assembly factors. Within this complex, the pre-rRNA is cleaved. pre-60S ribosomes are subjected to several sequential processing steps in the nucleoplasm involving numerous assembly intermediates before it is exported to the cytoplasm and matured into the 60S ribosomal subunit. The pre-40S ribosome is matured to the small ribosomal subunit in the cytoplasm by cleavage.

Genes:
- SFyv_3811: Ribonuclease 3 [K03685; EC 3.1.26.3]
- SFyv_6272: YjeR [K13288; EC 3.1.-.-]
